One subsystem of SRR9274678.asm1 (Gibbons-Lab/2021_microbiome_course_data), a genome-scale metabolic model of an organism or community that the file does not name: 13 reactions and 18 genes.
The model file names no subsystems; reactions are grouped by the subsystem or pathway that their identifiers have in BiGG, VMH, KEGG or MetaCyc, so a group may be only a fragment of its pathway.

reaction | equation | compartment | EC | gene rule | PMID
ATP synthase (four protons for one ATP) (periplasm) | ADP [cytosol] + 4 H+ [periplasm] + Phosphate [cytosol] <-> ATP [cytosol] + H2O [cytosol] + 3 H+ [cytosol] | several | 3.6.3.14 | (k141_34_21 and k141_34_25 and k141_34_27) or (k141_34_25 and k141_34_26 and k141_34_27) or (k141_34_21 and k141_34_25 and k141_34_26 and k141_34_27) | -
Calcium transport via ABC system | ATP [cytosol] + Calcium [extracellular space] + H2O [cytosol] -> ADP [cytosol] + Calcium [cytosol] + H+ [cytosol] + Phosphate [cytosol] | several | 3.6.3.8 | k141_14_66 or k141_53_20 | -
Cytochrome oxidase bd (menaquinol-8: 2 protons) (periplasm) | 2 H+ [cytosol] + Menaquinol 8 [cytosol] + 0.5 O2 [cytosol] -> H2O [cytosol] + 2 H+ [periplasm] + Menaquinone 8 [cytosol] | several | - | k141_47_8 and k141_67_45 | -
NADH dehydrogenase (ubiquinone-8 ) | H+ + NADH + Ubiquinone-8 -> NAD+ + Ubiquinol-8 | cytosol | - | k141_79_52 | -
NADPH Quinone Reductase (Ubiquinone-8) | H+ + NADPH + Ubiquinone-8 -> NADP+ + Ubiquinol-8 | cytosol | - | k141_79_52 | -
NAD transhydrogenase | NAD+ + NADPH -> NADH + NADP+ | cytosol | 1.6.1.1, 1.6.1.2, 1.6.1.3 | k141_37_41 or (k141_37_39 and k141_37_41) or (k141_37_39 and k141_37_40 and k141_37_41) | -
Polyphosphate kinase | ATP + Phosphate -> ADP + Diphosphate | cytosol | - | k141_23_33 or k141_58_57 | -
Polyphosphate kinase | ATP + Diphosphate -> ADP + Inorganic triphosphate | cytosol | - | k141_23_33 or k141_58_57 | -
Succinate dehyrdogenase | FADH2 + Ubiquinone-8 -> FAD + Ubiquinol-8 | cytosol | - | k141_37_130 | -
Succinate dehydrogenase (irreversible) | Ubiquinone-8 + Succinate -> Fumarate + Ubiquinol-8 | cytosol | - | k141_37_130 | -
Tetrathionate Dehydrogenase ubiquinone 8  periplasm | Ubiquinol-8 [cytosol] + Tetrathionate [periplasm] -> 2 H+ [periplasm] + Ubiquinone-8 [cytosol] + 2 Thiosulfate [periplasm] | several | - | - | -
NAD(P) transhydrogenase (periplasm) | 2 H+ [periplasm] + NADH [cytosol] + NADP+ [cytosol] -> 2 H+ [cytosol] + NAD+ [cytosol] + NADPH [cytosol] | several | 1.6.1.1 | k141_37_39 and k141_37_41 | -
Thioredoxin reductase (NADPH) | H+ + NADPH + Oxidized thioredoxin -> NADP+ + Reduced thioredoxin | cytosol | 1.6.4.5, 1.8.1.9 | k141_61_3 or k141_61_36 or k141_67_81 or (k141_61_36 and k141_67_81) | -

Subsystem: Oxidative Phosphorylation